A KEGG organism pathway
Organism: Dactylosporangium fulvum (Prokaryotes > Bacteria > Actinomycetota > Dactylosporangium)
Derived from the reference map by orthology, which does not show that the pathway is active here.

## Reaction sequence 1
1) ADP => dADP. dADP + Thioredoxin disulfide + H2O <=> Thioredoxin + ADP (R02017, EC 1.17.4.1). Catalysed by ribonucleoside-diphosphate reductase alpha chain: Dfulv_08455, Dfulv_31785; ribonucleoside-diphosphate reductase beta chain: Dfulv_31780.
2) dADP <=> dATP. ATP + dADP <=> ADP + dATP (R01137, EC 2.7.4.6). Catalysed by nucleoside-diphosphate kinase: ndk (Dfulv_42205).
3) New starting compound: GDP => dGDP. dGDP + Thioredoxin disulfide + H2O <=> GDP + Thioredoxin (R02019, EC 1.17.4.1). Catalysed by ribonucleoside-diphosphate reductase alpha chain: Dfulv_08455, Dfulv_31785; ribonucleoside-diphosphate reductase beta chain: Dfulv_31780.
4) dGDP <=> dGTP. ATP + dGDP <=> ADP + dGTP (R01857, EC 2.7.4.6). Catalysed by nucleoside-diphosphate kinase: ndk.
5) New starting compound: CDP => dCDP. dCDP + Thioredoxin disulfide + H2O <=> Thioredoxin + CDP (R02024, EC 1.17.4.1). Catalysed by ribonucleoside-diphosphate reductase alpha chain: Dfulv_08455, Dfulv_31785; ribonucleoside-diphosphate reductase beta chain: Dfulv_31780.
6) dCDP <=> dCTP. ATP + dCDP <=> ADP + dCTP (R02326, EC 2.7.4.6). Catalysed by nucleoside-diphosphate kinase: ndk.
7) New starting compound: UDP <=> dUDP. dUDP + Thioredoxin disulfide + H2O <=> Thioredoxin + UDP (R02018, EC 1.17.4.1). Catalysed by ribonucleoside-diphosphate reductase alpha chain: Dfulv_08455, Dfulv_31785; ribonucleoside-diphosphate reductase beta chain: Dfulv_31780.
8) dUDP <=> dUTP. ATP + dUDP <=> ADP + dUTP (R02331, EC 2.7.4.6). Catalysed by nucleoside-diphosphate kinase: ndk.

## Reaction sequence 2
1) UMP <=> UDP. ATP + UMP <=> ADP + UDP (R00158, EC 2.7.4.22). Catalysed by uridylate kinase: pyrH (Dfulv_07875).
2) UDP <=> UTP. ATP + UDP <=> ADP + UTP (R00156, EC 2.7.4.6). Catalysed by nucleoside-diphosphate kinase: ndk.
3) UTP => CTP. ATP + UTP + Ammonia <=> ADP + Orthophosphate + CTP (R00571, EC 6.3.4.2). Catalysed by CTP synthase: Dfulv_36415. Alternatively: ATP + UTP + L-Glutamine + H2O <=> ADP + Orthophosphate + CTP + L-Glutamate (R00573, EC 6.3.4.2). Catalysed by CTP synthase: Dfulv_36415.
4) CTP <=> CDP. ATP + CDP <=> ADP + CTP (R00570, EC 2.7.4.6). Catalysed by nucleoside-diphosphate kinase: ndk.

## Reaction sequence 3 (genes listed for only part of it)
1) AMP => IMP. Reaction R00181. No gene is listed for this step.
2) IMP => Inosine. IMP + H2O <=> Inosine + Orthophosphate (R01126, EC 3.1.3.5). Catalysed by 5'-nucleotidase: Dfulv_06095; 5'-nucleotidase: Dfulv_09955; 5'/3'-nucleotidase: Dfulv_08385, Dfulv_30585.
3) From the substrate of step 1: AMP => Adenosine. AMP + H2O <=> Adenosine + Orthophosphate (R00183, EC 3.1.3.5). Catalysed by 5'-nucleotidase: Dfulv_06095; 5'-nucleotidase: Dfulv_09955; 5'/3'-nucleotidase: Dfulv_08385, Dfulv_30585.
4) Adenosine => Inosine. Adenosine + H2O <=> Inosine + Ammonia (R01560, EC 3.5.4.4). Catalysed by adenosine deaminase: Dfulv_05100.
5) Inosine <=> Hypoxanthine. Inosine + Orthophosphate <=> Hypoxanthine + alpha-D-Ribose 1-phosphate (R01863, EC 2.4.2.1). Catalysed by purine-nucleoside phosphorylase: deoD (Dfulv_45845).
6) Hypoxanthine => Xanthine. Hypoxanthine + NAD+ + H2O <=> Xanthine + NADH + H+ (R01768, EC 1.17.1.4). Catalysed by xanthine dehydrogenase YagR molybdenum-binding subunit: Dfulv_26825, Dfulv_37850; xanthine dehydrogenase YagS FAD-binding subunit: Dfulv_03780, Dfulv_26820, Dfulv_37845; xanthine dehydrogenase YagT iron-sulfur-binding subunit: Dfulv_03785, Dfulv_26815, Dfulv_37840.
7) Xanthine => Urate. Xanthine + NAD+ + H2O <=> Urate + NADH + H+ (R02103, EC 1.17.1.4). Catalysed by xanthine dehydrogenase YagR molybdenum-binding subunit: Dfulv_26825, Dfulv_37850; xanthine dehydrogenase YagS FAD-binding subunit: Dfulv_03780, Dfulv_26820, Dfulv_37845; xanthine dehydrogenase YagT iron-sulfur-binding subunit: Dfulv_03785, Dfulv_26815, Dfulv_37840.

## Reaction sequence 4
1) IMP => N6-(1,2-Dicarboxyethyl)-AMP. GTP + IMP + L-Aspartate <=> GDP + Orthophosphate + N6-(1,2-Dicarboxyethyl)-AMP (R01135, EC 6.3.4.4). Catalysed by adenylosuccinate synthase: Dfulv_11900, Dfulv_47890.
2) N6-(1,2-Dicarboxyethyl)-AMP => AMP. N6-(1,2-Dicarboxyethyl)-AMP <=> Fumarate + AMP (R01083, EC 4.3.2.2). Catalysed by adenylosuccinate lyase: purB (Dfulv_46755).
3) AMP <=> ADP. ATP + AMP <=> 2 ADP (R00127, EC 2.7.4.3). Catalysed by adenylate kinase: Dfulv_24715, Dfulv_44285.
4) ADP <=> ATP. ATP + NDP <=> ADP + Nucleoside triphosphate (R00331, EC 2.7.4.6). Catalysed by nucleoside-diphosphate kinase: ndk.

## Reaction sequence 5 (genes listed for only part of it)
1) UDP <=> dUDP. Reaction R02018 (Dfulv_08455, Dfulv_31785, Dfulv_31780), as in step 7 of reaction sequence 1.
2) dUDP <=> dUTP. Reaction R02331 (ndk), as in step 8 of reaction sequence 1.
3) dUTP => dUMP. dUTP + H2O <=> dUMP + Diphosphate (R02100, EC 3.6.1.23). Catalysed by dUTP diphosphatase: dut (Dfulv_08660).
4) dUMP => dTMP. 5,10-Methylenetetrahydrofolate + dUMP + NADPH + H+ <=> Tetrahydrofolate + dTMP + NADP+ (R06613, EC 2.1.1.148). Catalysed by thymidylate synthase (FAD): thyX (Dfulv_08155).
5) dTMP => dTDP. Reaction R02094. No gene is listed for this step.
6) dTDP <=> dTTP. ATP + dTDP <=> ADP + dTTP (R02093, EC 2.7.4.6). Catalysed by nucleoside-diphosphate kinase: ndk.

## Reaction sequence 6 (genes listed for only part of it)
1) IMP => Xanthosine 5'-phosphate. IMP + NAD+ + H2O <=> Xanthosine 5'-phosphate + NADH + H+ (R01130, EC 1.1.1.205). Catalysed by IMP dehydrogenase: Dfulv_28410, Dfulv_44030, guaB (Dfulv_44035).
2) Xanthosine 5'-phosphate => GMP. ATP + Xanthosine 5'-phosphate + Ammonia <=> AMP + Diphosphate + GMP (R01230, EC 6.3.5.2). Catalysed by GMP synthase (glutamine-hydrolysing): guaA (Dfulv_43995). Alternatively: ATP + Xanthosine 5'-phosphate + L-Glutamine + H2O <=> AMP + Diphosphate + GMP + L-Glutamate (R01231, EC 6.3.5.2). Catalysed by GMP synthase (glutamine-hydrolysing): guaA.
3) GMP <=> GDP. Reaction R00332. No gene is listed for this step.
4) GDP <=> GTP. ATP + GDP <=> ADP + GTP (R00330, EC 2.7.4.6). Catalysed by nucleoside-diphosphate kinase: ndk.

## Reaction sequence 7 (genes listed for only part of it)
1) GMP => Guanosine. GMP + H2O <=> Guanosine + Orthophosphate (R01227, EC 3.1.3.5). Catalysed by 5'-nucleotidase: Dfulv_06095; 5'-nucleotidase: Dfulv_09955; 5'/3'-nucleotidase: Dfulv_08385, Dfulv_30585.
2) Guanosine <=> Guanine. Guanosine + Orthophosphate <=> Guanine + alpha-D-Ribose 1-phosphate (R02147, EC 2.4.2.1). Catalysed by purine-nucleoside phosphorylase: deoD.
3) Guanine => Xanthine. Reaction R01676. No gene is listed for this step.
4) Xanthine => Urate. Reaction R02103 (Dfulv_26825, Dfulv_37850, Dfulv_03780, Dfulv_26820, Dfulv_37845, Dfulv_03785, Dfulv_26815, Dfulv_37840), as in step 7 of reaction sequence 3.

## Further reactions
  Adenine <=> AMP. AMP + Diphosphate <=> Adenine + 5-Phospho-alpha-D-ribose 1-diphosphate (R00190, EC 2.4.2.7). Catalysed by adenine phosphoribosyltransferase: Dfulv_18995, Dfulv_37075.
  Hypoxanthine => IMP. IMP + Diphosphate <=> Hypoxanthine + 5-Phospho-alpha-D-ribose 1-diphosphate (R01132, EC 2.4.2.8). Catalysed by hypoxanthine phosphoribosyltransferase: hpt (Dfulv_03595).
  GMP => IMP. IMP + Ammonia + NADP+ <=> GMP + NADPH + H+ (R01134, EC 1.7.1.7). Catalysed by GMP reductase: Dfulv_47810.
  dGTP => Deoxyguanosine. dGTP + H2O <=> Deoxyguanosine + Triphosphate (R01856, EC 3.1.5.1). Catalysed by dGTPase: dgt (Dfulv_08855), Dfulv_40805.
  dGMP => Deoxyguanosine. dGMP + H2O <=> Deoxyguanosine + Orthophosphate (R01968, EC 3.1.3.5). Catalysed by 5'-nucleotidase: Dfulv_06095; 5'-nucleotidase: Dfulv_09955; 5'/3'-nucleotidase: Dfulv_08385, Dfulv_30585.
  Deoxyguanosine <=> Guanine. Deoxyguanosine + Orthophosphate <=> Guanine + 2-Deoxy-D-ribose 1-phosphate (R01969, EC 2.4.2.1). Catalysed by purine-nucleoside phosphorylase: deoD.
  Guanine => GMP. GMP + Diphosphate <=> Guanine + 5-Phospho-alpha-D-ribose 1-diphosphate (R01229, EC 2.4.2.8). Catalysed by hypoxanthine phosphoribosyltransferase: hpt.
  Uracil => UMP. UMP + Diphosphate <=> Uracil + 5-Phospho-alpha-D-ribose 1-diphosphate (R00966, EC 2.4.2.9). Catalysed by uracil phosphoribosyltransferase: upp (Dfulv_05150); pyrimidine operon attenuation protein / uracil phosphoribosyltransferase: pyrR (Dfulv_36950).
  UMP => Uridine. UMP + H2O <=> Uridine + Orthophosphate (R00963, EC 3.1.3.5). Catalysed by 5'-nucleotidase: Dfulv_06095; 5'-nucleotidase: Dfulv_09955; 5'/3'-nucleotidase: Dfulv_08385, Dfulv_30585.
  CMP => Cytidine. CMP + H2O <=> Cytidine + Orthophosphate (R00511, EC 3.1.3.5). Catalysed by 5'-nucleotidase: Dfulv_06095; 5'-nucleotidase: Dfulv_09955; 5'/3'-nucleotidase: Dfulv_08385, Dfulv_30585.
  CMP <=> CDP. ATP + CMP <=> ADP + CDP (R00512, EC 2.7.4.25). Catalysed by CMP/dCMP kinase: cmk (Dfulv_36260).
  Cytidine => Uridine. Cytidine + H2O <=> Uridine + Ammonia (R01878, EC 3.5.4.5). Catalysed by cytidine deaminase: Dfulv_05075.
  dUMP => Deoxyuridine. dUMP + H2O <=> Deoxyuridine + Orthophosphate (R02102, EC 3.1.3.5). Catalysed by 5'-nucleotidase: Dfulv_06095; 5'-nucleotidase: Dfulv_09955; 5'/3'-nucleotidase: Dfulv_08385, Dfulv_30585.
  Deoxyuridine => dUMP. ATP + Deoxyuridine <=> ADP + dUMP (R02099, EC 2.7.1.21). Catalysed by thymidine kinase: Dfulv_25155.
  dCMP => Deoxycytidine. dCMP + H2O <=> Deoxycytidine + Orthophosphate (R01664, EC 3.1.3.5). Catalysed by 5'-nucleotidase: Dfulv_06095; 5'-nucleotidase: Dfulv_09955; 5'/3'-nucleotidase: Dfulv_08385, Dfulv_30585.
  dCMP <=> dCDP. ATP + dCMP <=> ADP + dCDP (R01665, EC 2.7.4.25). Catalysed by CMP/dCMP kinase: cmk.
  Deoxycytidine => Deoxyuridine. Deoxycytidine + H2O <=> Deoxyuridine + Ammonia (R02485, EC 3.5.4.5). Catalysed by cytidine deaminase: Dfulv_05075.
  dCTP => dUTP. dCTP + H2O <=> dUTP + Ammonia (R02325, EC 3.5.4.13). Catalysed by dCTP deaminase: dcd (Dfulv_00440).
  dTMP => Thymidine. dTMP + H2O <=> Thymidine + Orthophosphate (R01569, EC 3.1.3.5). Catalysed by 5'-nucleotidase: Dfulv_06095; 5'-nucleotidase: Dfulv_09955; 5'/3'-nucleotidase: Dfulv_08385, Dfulv_30585.
  Thymidine => dTMP. ATP + Thymidine <=> ADP + dTMP (R01567, EC 2.7.1.21). Catalysed by thymidine kinase: Dfulv_25155.
  Thymidine <=> Thymine. Thymidine + Orthophosphate <=> Thymine + 2-Deoxy-D-ribose 1-phosphate (R01570, EC 2.4.2.4). Catalysed by thymidine phosphorylase: Dfulv_05080.
  Adenosine <=> AMP. ATP + Adenosine <=> ADP + AMP (R00185, EC 2.7.1.20). Catalysed by adenosine kinase: Dfulv_39610.
  Adenosine <=> Adenine. Adenosine + Orthophosphate <=> Adenine + alpha-D-Ribose 1-phosphate (R01561, EC 2.4.2.1). Catalysed by purine-nucleoside phosphorylase: deoD.
  Xanthine => Xanthosine 5'-phosphate. Xanthosine 5'-phosphate + Diphosphate <=> Xanthine + 5-Phospho-alpha-D-ribose 1-diphosphate (R02142, EC 2.4.2.8). Catalysed by hypoxanthine phosphoribosyltransferase: hpt.
  Xanthosine 5'-phosphate => Xanthosine. Xanthosine 5'-phosphate + H2O <=> Xanthosine + Orthophosphate (R02719, EC 3.1.3.5). Catalysed by 5'-nucleotidase: Dfulv_06095; 5'-nucleotidase: Dfulv_09955; 5'/3'-nucleotidase: Dfulv_08385, Dfulv_30585.
  Xanthosine <=> Xanthine. Xanthosine + Orthophosphate <=> Xanthine + alpha-D-Ribose 1-phosphate (R02297, EC 2.4.2.1). Catalysed by purine-nucleoside phosphorylase: deoD.
  XTP => Xanthosine 5'-phosphate. XTP + H2O <=> Xanthosine 5'-phosphate + Diphosphate (R02720, EC 3.6.1.66). Catalysed by XTP/dITP diphosphohydrolase: rdgB (Dfulv_42610).
  dIDP <=> dITP. ATP + dIDP <=> ADP + dITP (R03530, EC 2.7.4.6). Catalysed by nucleoside-diphosphate kinase: ndk.
  dITP => 2'-Deoxyinosine 5'-phosphate. dITP + H2O <=> 2'-Deoxyinosine 5'-phosphate + Diphosphate (R03531, EC 3.6.1.66). Catalysed by XTP/dITP diphosphohydrolase: rdgB.
  2'-Deoxyinosine 5'-phosphate => Deoxyinosine. 2'-Deoxyinosine 5'-phosphate + H2O <=> Deoxyinosine + Orthophosphate (R12958, EC 3.1.3.5). Catalysed by 5'-nucleotidase: Dfulv_06095; 5'-nucleotidase: Dfulv_09955; 5'/3'-nucleotidase: Dfulv_08385, Dfulv_30585.
  Deoxyinosine <=> Hypoxanthine. Deoxyinosine + Orthophosphate <=> Hypoxanthine + 2-Deoxy-D-ribose 1-phosphate (R02748, EC 2.4.2.1). Catalysed by purine-nucleoside phosphorylase: deoD.
  IDP <=> ITP. ATP + IDP <=> ADP + ITP (R00722, EC 2.7.4.6). Catalysed by nucleoside-diphosphate kinase: ndk.
  dAMP <=> dADP. ATP + dAMP <=> ADP + dADP (R01547, EC 2.7.4.3). Catalysed by adenylate kinase: Dfulv_24715, Dfulv_44285.
  dAMP => Deoxyadenosine. dAMP + H2O <=> Deoxyadenosine + Orthophosphate (R02088, EC 3.1.3.5). Catalysed by 5'-nucleotidase: Dfulv_06095; 5'-nucleotidase: Dfulv_09955; 5'/3'-nucleotidase: Dfulv_08385, Dfulv_30585.
  Deoxyadenosine => Deoxyinosine. Deoxyadenosine + H2O <=> Deoxyinosine + Ammonia (R02556, EC 3.5.4.4). Catalysed by adenosine deaminase: Dfulv_05100.
  Deoxyadenosine <=> Adenine. Deoxyadenosine + Orthophosphate <=> Adenine + 2-Deoxy-D-ribose 1-phosphate (R02557, EC 2.4.2.1). Catalysed by purine-nucleoside phosphorylase: deoD.

This pathway is Nucleotide metabolism - Dactylosporangium fulvum.
KEGG pathway dfu01232
Class: Pathway map

## Modules complete in this genome
  Adenine ribonucleotide biosynthesis, IMP => ADP,ATP (M00049)
  Pyrimidine ribonucleotide biosynthesis, UMP => UDP/UTP,CDP/CTP (M00052)
  Deoxyribonucleotide biosynthesis, ADP/GDP/CDP/UDP => dATP/dGTP/dCTP/dUTP (M00053)
  Adenine ribonucleotide degradation, AMP => Urate (M00958)
